One subsystem of HepG2_ecModel_batch_MEM (SysBioChalmers/EnzymeConstrained_humanModels), a genome-scale metabolic model of an organism or community that the file does not name: 3 reactions and 2 genes.
The model file names no subsystems; reactions are grouped by the subsystem or pathway that their identifiers have in BiGG, VMH, KEGG or MetaCyc, so a group may be only a fragment of its pathway.

1. HMR_4343, EC 2.4.2.9
   PRPP + uracil -> PPi + UMP  (cytosol)
   Genes: UPRT

2. HMR_4346, EC 3.5.2.2
   5,6-Dihydrouracil + H2O -> 3-ureidopropionate  (cytosol)
   Genes: DPYSL2

3. HMR_8072
   2-deoxy-D-ribose-1-phosphate + H2O -> deoxyribose + Pi  (cytosol)

Subsystem: Pyrimidine metabolism